ecModel (SysBioChalmers/EnzymeConstrained_humanModels): Pool reactions (part 1 of 2)
Organism: Homo sapiens
34 reactions and 11 genes.

1. HMR_0545
   0.0001 (10Z)-heptadecenoyl-CoA + 0.0001 (11Z)-docosenoyl-CoA + 0.0001 (11Z)-eicosenoyl-CoA + 0.0001 (11Z,14Z)-eicosadienoyl-CoA + 0.0001 (11Z,14Z,17Z)-eicosatrienoyl-CoA + 0.0001 (13Z)-docosenoyl-CoA + 0.0001 (13Z)-eicosenoyl-CoA + 0.0001 (13Z)-octadecenoyl-CoA + 0.0001 (13Z,16Z)-docosadienoyl-CoA + 0.0001 (15Z)-tetracosenoyl-CoA + 0.0008 (4Z,7Z,10Z,13Z,16Z)-docosapentaenoyl-CoA + 0.0268 (4Z,7Z,10Z,13Z,16Z,19Z)-docosahexaenoyl-CoA + 0.0001 (5Z,8Z,11Z)-eicosatrienoyl-CoA + 0.0068 (5Z,8Z,11Z,14Z,17Z)-eicosapentaenoyl-CoA + 0.0001 (6Z,9Z)-octadecadienoyl-CoA + 0.0024 (6Z,9Z,12Z,15Z)-octadecatetraenoyl-CoA + 0.0001 (6Z,9Z,12Z,15Z,18Z)-tetracosapentaenoyl-CoA + 0.0001 (6Z,9Z,12Z,15Z,18Z,21Z)-tetracosahexaenoyl-CoA + 0.0001 (7Z)-octadecenoyl-CoA + 0.0001 (7Z)-tetradecenoyl-CoA + 0.0008 (7Z,10Z,13Z,16Z)-docosatetraenoyl-CoA + 0.0053 (7Z,10Z,13Z,16Z,19Z)-docosapentaenoyl-CoA + 0.0001 (8Z,11Z)-eicosadienoyl-CoA + 0.0001 (8Z,11Z,14Z,17Z)-eicosatetraenoyl-CoA + 0.0001 (9E)-octadecenoyl-CoA + 0.0001 (9E)-tetradecenoyl-CoA + 0.0001 (9Z,12Z,15Z,18Z)-tetracosatetraenoyl-CoA + 0.0001 (9Z,12Z,15Z,18Z,21Z)-tetracosapentaenoyl-CoA + 0.0001 10,13,16,19-docosatetraenoyl-CoA + 0.0001 10,13,16-docosatrienoyl-CoA + 0.0001 12,15,18,21-tetracosatetraenoyl-CoA + 0.0001 13,16,19-docosatrienoyl-CoA + 0.0001 5-tetradecenoyl-CoA + 0.0288 7-hexadecenoyl-CoA + 0.0001 9-eicosenoyl-CoA + 0.0001 9-heptadecenoyl-CoA + 0.0544 arachidonyl-CoA + 0.0241 cis-vaccenoyl-CoA + 0.0091 dihomo-gamma-linolenoyl-CoA + 0.0001 docosanoyl-CoA + 0.0001 eicosanoyl-CoA + 0.0048 gamma-linolenoyl-CoA + 0.0001 heneicosanoyl-CoA + 0.0001 heptadecanoyl-CoA + 0.0001 hexacosanoyl-CoA + 0.0001 hexacosenoyl-CoA + 0.0001 lauroyl-CoA + 0.0031 linolenoyl-CoA + 0.16 linoleoyl-CoA + 0.0174 myristoyl-CoA + 0.0001 nonadecanoyl-CoA + 0.2632 oleoyl-CoA + 0.0001 palmitoleoyl-CoA + 0.27 palmitoyl-CoA + 0.0001 pentadecanoyl-CoA + 0.118 stearoyl-CoA + 0.0001 tetracosanoyl-CoA + 0.0001 tricosanoyl-CoA + 0.0001 tridecanoyl-CoA -> acyl-CoA-CL pool  (cytosol)

2. HMR_0546
   0.0001 (10Z)-heptadecenoyl-CoA + 0.0001 (11Z)-docosenoyl-CoA + 0.0001 (11Z)-eicosenoyl-CoA + 0.0001 (11Z,14Z)-eicosadienoyl-CoA + 0.0001 (11Z,14Z,17Z)-eicosatrienoyl-CoA + 0.0001 (13Z)-docosenoyl-CoA + 0.0001 (13Z)-eicosenoyl-CoA + 0.0001 (13Z)-octadecenoyl-CoA + 0.0001 (13Z,16Z)-docosadienoyl-CoA + 0.0001 (15Z)-tetracosenoyl-CoA + 0.0016 (4Z,7Z,10Z,13Z,16Z)-docosapentaenoyl-CoA + 0.0081 (4Z,7Z,10Z,13Z,16Z,19Z)-docosahexaenoyl-CoA + 0.0001 (5Z,8Z,11Z)-eicosatrienoyl-CoA + 0.0003 (5Z,8Z,11Z,14Z,17Z)-eicosapentaenoyl-CoA + 0.0001 (6Z,9Z)-octadecadienoyl-CoA + 0.0025 (6Z,9Z,12Z,15Z)-octadecatetraenoyl-CoA + 0.0001 (6Z,9Z,12Z,15Z,18Z)-tetracosapentaenoyl-CoA + 0.0001 (6Z,9Z,12Z,15Z,18Z,21Z)-tetracosahexaenoyl-CoA + 0.0001 (7Z)-octadecenoyl-CoA + 0.0001 (7Z)-tetradecenoyl-CoA + 0.0032 (7Z,10Z,13Z,16Z)-docosatetraenoyl-CoA + 0.0018 (7Z,10Z,13Z,16Z,19Z)-docosapentaenoyl-CoA + 0.0001 (8Z,11Z)-eicosadienoyl-CoA + 0.0001 (8Z,11Z,14Z,17Z)-eicosatetraenoyl-CoA + 0.0001 (9E)-octadecenoyl-CoA + 0.0001 (9E)-tetradecenoyl-CoA + 0.0001 (9Z,12Z,15Z,18Z)-tetracosatetraenoyl-CoA + 0.0001 (9Z,12Z,15Z,18Z,21Z)-tetracosapentaenoyl-CoA + 0.0001 10,13,16,19-docosatetraenoyl-CoA + 0.0001 10,13,16-docosatrienoyl-CoA + 0.0001 12,15,18,21-tetracosatetraenoyl-CoA + 0.0001 13,16,19-docosatrienoyl-CoA + 0.0001 5-tetradecenoyl-CoA + 0.0229 7-hexadecenoyl-CoA + 0.0001 9-eicosenoyl-CoA + 0.0001 9-heptadecenoyl-CoA + 0.0521 arachidonyl-CoA + 0.0217 cis-vaccenoyl-CoA + 0.0023 dihomo-gamma-linolenoyl-CoA + 0.0001 docosanoyl-CoA + 0.0001 eicosanoyl-CoA + 0.003 gamma-linolenoyl-CoA + 0.0001 heneicosanoyl-CoA + 0.0001 heptadecanoyl-CoA + 0.0001 hexacosanoyl-CoA + 0.0001 hexacosenoyl-CoA + 0.0001 lauroyl-CoA + 0.0119 linolenoyl-CoA + 0.281 linoleoyl-CoA + 0.0024 myristoyl-CoA + 0.0001 nonadecanoyl-CoA + 0.4226 oleoyl-CoA + 0.0001 palmitoleoyl-CoA + 0.12 palmitoyl-CoA + 0.0001 pentadecanoyl-CoA + 0.0384 stearoyl-CoA + 0.0001 tetracosanoyl-CoA + 0.0001 tricosanoyl-CoA + 0.0001 tridecanoyl-CoA -> acyl-CoA-LD-TG2 pool  (cytosol)

3. HMR_0547
   0.0001 (10Z)-heptadecenoyl-CoA + 0.0001 (11Z)-docosenoyl-CoA + 0.0001 (11Z)-eicosenoyl-CoA + 0.0001 (11Z,14Z)-eicosadienoyl-CoA + 0.0001 (11Z,14Z,17Z)-eicosatrienoyl-CoA + 0.0001 (13Z)-docosenoyl-CoA + 0.0001 (13Z)-eicosenoyl-CoA + 0.0001 (13Z)-octadecenoyl-CoA + 0.0001 (13Z,16Z)-docosadienoyl-CoA + 0.0001 (15Z)-tetracosenoyl-CoA + 0.0011 (4Z,7Z,10Z,13Z,16Z)-docosapentaenoyl-CoA + 0.0221 (4Z,7Z,10Z,13Z,16Z,19Z)-docosahexaenoyl-CoA + 0.0001 (5Z,8Z,11Z)-eicosatrienoyl-CoA + 0.0035 (5Z,8Z,11Z,14Z,17Z)-eicosapentaenoyl-CoA + 0.0001 (6Z,9Z)-octadecadienoyl-CoA + 0.0026 (6Z,9Z,12Z,15Z)-octadecatetraenoyl-CoA + 0.0001 (6Z,9Z,12Z,15Z,18Z)-tetracosapentaenoyl-CoA + 0.0001 (6Z,9Z,12Z,15Z,18Z,21Z)-tetracosahexaenoyl-CoA + 0.0001 (7Z)-octadecenoyl-CoA + 0.0001 (7Z)-tetradecenoyl-CoA + 0.0022 (7Z,10Z,13Z,16Z)-docosatetraenoyl-CoA + 0.0038 (7Z,10Z,13Z,16Z,19Z)-docosapentaenoyl-CoA + 0.0001 (8Z,11Z)-eicosadienoyl-CoA + 0.0001 (8Z,11Z,14Z,17Z)-eicosatetraenoyl-CoA + 0.0001 (9E)-octadecenoyl-CoA + 0.0001 (9E)-tetradecenoyl-CoA + 0.0001 (9Z,12Z,15Z,18Z)-tetracosatetraenoyl-CoA + 0.0001 (9Z,12Z,15Z,18Z,21Z)-tetracosapentaenoyl-CoA + 0.0001 10,13,16,19-docosatetraenoyl-CoA + 0.0001 10,13,16-docosatrienoyl-CoA + 0.0001 12,15,18,21-tetracosatetraenoyl-CoA + 0.0001 13,16,19-docosatrienoyl-CoA + 0.0001 5-tetradecenoyl-CoA + 0.014 7-hexadecenoyl-CoA + 0.0001 9-eicosenoyl-CoA + 0.0001 9-heptadecenoyl-CoA + 0.0264 arachidonyl-CoA + 0.0194 cis-vaccenoyl-CoA + 0.0141 dihomo-gamma-linolenoyl-CoA + 0.0001 docosanoyl-CoA + 0.0001 eicosanoyl-CoA + 0.0081 gamma-linolenoyl-CoA + 0.0001 heneicosanoyl-CoA + 0.0001 heptadecanoyl-CoA + 0.0001 hexacosanoyl-CoA + 0.0001 hexacosenoyl-CoA + 0.0001 lauroyl-CoA + 0.0023 linolenoyl-CoA + 0.278 linoleoyl-CoA + 0.003 myristoyl-CoA + 0.0001 nonadecanoyl-CoA + 0.4519 oleoyl-CoA + 0.0001 palmitoleoyl-CoA + 0.0849 palmitoyl-CoA + 0.0001 pentadecanoyl-CoA + 0.0584 stearoyl-CoA + 0.0001 tetracosanoyl-CoA + 0.0001 tricosanoyl-CoA + 0.0001 tridecanoyl-CoA -> acyl-CoA-LD-TG3 pool  (cytosol)

4. HMR_0548
   0.0005 (10Z)-heptadecenoyl-CoA + 0.0005 (11Z)-docosenoyl-CoA + 0.0005 (11Z)-eicosenoyl-CoA + 0.0005 (11Z,14Z)-eicosadienoyl-CoA + 0.0005 (11Z,14Z,17Z)-eicosatrienoyl-CoA + 0.0005 (13Z)-docosenoyl-CoA + 0.0005 (13Z)-eicosenoyl-CoA + 0.0005 (13Z)-octadecenoyl-CoA + 0.0005 (13Z,16Z)-docosadienoyl-CoA + 0.0005 (15Z)-tetracosenoyl-CoA + 0.0039 (4Z,7Z,10Z,13Z,16Z)-docosapentaenoyl-CoA + 0.0252 (4Z,7Z,10Z,13Z,16Z,19Z)-docosahexaenoyl-CoA + 0.0005 (5Z,8Z,11Z)-eicosatrienoyl-CoA + 0.0109 (5Z,8Z,11Z,14Z,17Z)-eicosapentaenoyl-CoA + 0.0005 (6Z,9Z)-octadecadienoyl-CoA + 0.0026 (6Z,9Z,12Z,15Z)-octadecatetraenoyl-CoA + 0.0005 (6Z,9Z,12Z,15Z,18Z)-tetracosapentaenoyl-CoA + 0.0005 (6Z,9Z,12Z,15Z,18Z,21Z)-tetracosahexaenoyl-CoA + 0.0005 (7Z)-octadecenoyl-CoA + 0.0005 (7Z)-tetradecenoyl-CoA + 0.0011 (7Z,10Z,13Z,16Z)-docosatetraenoyl-CoA + 0.0056 (7Z,10Z,13Z,16Z,19Z)-docosapentaenoyl-CoA + 0.0005 (8Z,11Z)-eicosadienoyl-CoA + 0.0178 (8Z,11Z,14Z,17Z)-eicosatetraenoyl-CoA + 0.0005 (9E)-octadecenoyl-CoA + 0.0005 (9E)-tetradecenoyl-CoA + 0.0005 (9Z,12Z,15Z,18Z)-tetracosatetraenoyl-CoA + 0.0005 (9Z,12Z,15Z,18Z,21Z)-tetracosapentaenoyl-CoA + 0.0005 10,13,16,19-docosatetraenoyl-CoA + 0.0005 10,13,16-docosatrienoyl-CoA + 0.0005 12,15,18,21-tetracosatetraenoyl-CoA + 0.0005 13,16,19-docosatrienoyl-CoA + 0.0005 5-tetradecenoyl-CoA + 0.0105 7-hexadecenoyl-CoA + 0.0005 9-eicosenoyl-CoA + 0.0005 9-heptadecenoyl-CoA + 0.0709 arachidonyl-CoA + 0.0271 cis-vaccenoyl-CoA + 0.0228 dihomo-gamma-linolenoyl-CoA + 0.0005 docosanoyl-CoA + 0.0005 eicosanoyl-CoA + 0.0036 gamma-linolenoyl-CoA + 0.0005 heneicosanoyl-CoA + 0.0005 heptadecanoyl-CoA + 0.0005 hexacosanoyl-CoA + 0.0005 hexacosenoyl-CoA + 0.0005 lauroyl-CoA + 0.0047 linolenoyl-CoA + 0.2479 linoleoyl-CoA + 0.0054 myristoyl-CoA + 0.0005 nonadecanoyl-CoA + 0.1143 oleoyl-CoA + 0.0005 palmitoleoyl-CoA + 0.2781 palmitoyl-CoA + 0.0005 pentadecanoyl-CoA + 0.1271 stearoyl-CoA + 0.0005 tetracosanoyl-CoA + 0.0005 tricosanoyl-CoA + 0.0005 tridecanoyl-CoA -> acyl-CoA-LD-PC pool  (cytosol)

5. HMR_0549
   0.0005 (10Z)-heptadecenoyl-CoA + 0.0005 (11Z)-docosenoyl-CoA + 0.0005 (11Z)-eicosenoyl-CoA + 0.0005 (11Z,14Z)-eicosadienoyl-CoA + 0.0005 (11Z,14Z,17Z)-eicosatrienoyl-CoA + 0.0005 (13Z)-docosenoyl-CoA + 0.0005 (13Z)-eicosenoyl-CoA + 0.0005 (13Z)-octadecenoyl-CoA + 0.0005 (13Z,16Z)-docosadienoyl-CoA + 0.0005 (15Z)-tetracosenoyl-CoA + 0.0052 (4Z,7Z,10Z,13Z,16Z)-docosapentaenoyl-CoA + 0.0459 (4Z,7Z,10Z,13Z,16Z,19Z)-docosahexaenoyl-CoA + 0.0005 (5Z,8Z,11Z)-eicosatrienoyl-CoA + 0.0221 (5Z,8Z,11Z,14Z,17Z)-eicosapentaenoyl-CoA + 0.0005 (6Z,9Z)-octadecadienoyl-CoA + 0.0025 (6Z,9Z,12Z,15Z)-octadecatetraenoyl-CoA + 0.0005 (6Z,9Z,12Z,15Z,18Z)-tetracosapentaenoyl-CoA + 0.0005 (6Z,9Z,12Z,15Z,18Z,21Z)-tetracosahexaenoyl-CoA + 0.0005 (7Z)-octadecenoyl-CoA + 0.0005 (7Z)-tetradecenoyl-CoA + 0.0007 (7Z,10Z,13Z,16Z)-docosatetraenoyl-CoA + 0.0067 (7Z,10Z,13Z,16Z,19Z)-docosapentaenoyl-CoA + 0.0005 (8Z,11Z)-eicosadienoyl-CoA + 0.0163 (8Z,11Z,14Z,17Z)-eicosatetraenoyl-CoA + 0.0005 (9E)-octadecenoyl-CoA + 0.0005 (9E)-tetradecenoyl-CoA + 0.0005 (9Z,12Z,15Z,18Z)-tetracosatetraenoyl-CoA + 0.0005 (9Z,12Z,15Z,18Z,21Z)-tetracosapentaenoyl-CoA + 0.0005 10,13,16,19-docosatetraenoyl-CoA + 0.0005 10,13,16-docosatrienoyl-CoA + 0.0005 12,15,18,21-tetracosatetraenoyl-CoA + 0.0005 13,16,19-docosatrienoyl-CoA + 0.0005 5-tetradecenoyl-CoA + 0.0327 7-hexadecenoyl-CoA + 0.0005 9-eicosenoyl-CoA + 0.0005 9-heptadecenoyl-CoA + 0.2125 arachidonyl-CoA + 0.0285 cis-vaccenoyl-CoA + 0.0411 dihomo-gamma-linolenoyl-CoA + 0.0005 docosanoyl-CoA + 0.0005 eicosanoyl-CoA + 0.0011 gamma-linolenoyl-CoA + 0.0005 heneicosanoyl-CoA + 0.0005 heptadecanoyl-CoA + 0.0005 hexacosanoyl-CoA + 0.0005 hexacosenoyl-CoA + 0.0005 lauroyl-CoA + 0.0166 linolenoyl-CoA + 0.1312 linoleoyl-CoA + 0.0319 myristoyl-CoA + 0.0005 nonadecanoyl-CoA + 0.0619 oleoyl-CoA + 0.0005 palmitoleoyl-CoA + 0.1243 palmitoyl-CoA + 0.0005 pentadecanoyl-CoA + 0.1983 stearoyl-CoA + 0.0005 tetracosanoyl-CoA + 0.0005 tricosanoyl-CoA + 0.0005 tridecanoyl-CoA -> acyl-CoA-LD-PE pool  (cytosol)

6. HMR_0550
   0.0005 (10Z)-heptadecenoyl-CoA + 0.0005 (11Z)-docosenoyl-CoA + 0.0005 (11Z)-eicosenoyl-CoA + 0.0005 (11Z,14Z)-eicosadienoyl-CoA + 0.0005 (11Z,14Z,17Z)-eicosatrienoyl-CoA + 0.0005 (13Z)-docosenoyl-CoA + 0.0005 (13Z)-eicosenoyl-CoA + 0.0005 (13Z)-octadecenoyl-CoA + 0.0005 (13Z,16Z)-docosadienoyl-CoA + 0.0005 (15Z)-tetracosenoyl-CoA + 0.0055 (4Z,7Z,10Z,13Z,16Z)-docosapentaenoyl-CoA + 0.0931 (4Z,7Z,10Z,13Z,16Z,19Z)-docosahexaenoyl-CoA + 0.0005 (5Z,8Z,11Z)-eicosatrienoyl-CoA + 0.0286 (5Z,8Z,11Z,14Z,17Z)-eicosapentaenoyl-CoA + 0.0005 (6Z,9Z)-octadecadienoyl-CoA + 0.0025 (6Z,9Z,12Z,15Z)-octadecatetraenoyl-CoA + 0.0005 (6Z,9Z,12Z,15Z,18Z)-tetracosapentaenoyl-CoA + 0.0005 (6Z,9Z,12Z,15Z,18Z,21Z)-tetracosahexaenoyl-CoA + 0.0005 (7Z)-octadecenoyl-CoA + 0.0005 (7Z)-tetradecenoyl-CoA + 0.0043 (7Z,10Z,13Z,16Z)-docosatetraenoyl-CoA + 0.0329 (7Z,10Z,13Z,16Z,19Z)-docosapentaenoyl-CoA + 0.0005 (8Z,11Z)-eicosadienoyl-CoA + 0.0174 (8Z,11Z,14Z,17Z)-eicosatetraenoyl-CoA + 0.0005 (9E)-octadecenoyl-CoA + 0.0005 (9E)-tetradecenoyl-CoA + 0.0005 (9Z,12Z,15Z,18Z)-tetracosatetraenoyl-CoA + 0.0005 (9Z,12Z,15Z,18Z,21Z)-tetracosapentaenoyl-CoA + 0.0005 10,13,16,19-docosatetraenoyl-CoA + 0.0005 10,13,16-docosatrienoyl-CoA + 0.0005 12,15,18,21-tetracosatetraenoyl-CoA + 0.0005 13,16,19-docosatrienoyl-CoA + 0.0005 5-tetradecenoyl-CoA + 0.0058 7-hexadecenoyl-CoA + 0.0005 9-eicosenoyl-CoA + 0.0005 9-heptadecenoyl-CoA + 0.2005 arachidonyl-CoA + 0.0131 cis-vaccenoyl-CoA + 0.0089 dihomo-gamma-linolenoyl-CoA + 0.0005 docosanoyl-CoA + 0.0005 eicosanoyl-CoA + 0.0011 gamma-linolenoyl-CoA + 0.0005 heneicosanoyl-CoA + 0.0005 heptadecanoyl-CoA + 0.0005 hexacosanoyl-CoA + 0.0005 hexacosenoyl-CoA + 0.0005 lauroyl-CoA + 0.0035 linolenoyl-CoA + 0.0177 linoleoyl-CoA + 0.0055 myristoyl-CoA + 0.0005 nonadecanoyl-CoA + 0.0323 oleoyl-CoA + 0.0005 palmitoleoyl-CoA + 0.0337 palmitoyl-CoA + 0.0005 pentadecanoyl-CoA + 0.4731 stearoyl-CoA + 0.0005 tetracosanoyl-CoA + 0.0005 tricosanoyl-CoA + 0.0005 tridecanoyl-CoA -> acyl-CoA-LD-PS pool  (cytosol)

7. HMR_0551
   0.0005 (10Z)-heptadecenoyl-CoA + 0.0005 (11Z)-docosenoyl-CoA + 0.0005 (11Z)-eicosenoyl-CoA + 0.0005 (11Z,14Z)-eicosadienoyl-CoA + 0.0005 (11Z,14Z,17Z)-eicosatrienoyl-CoA + 0.0005 (13Z)-docosenoyl-CoA + 0.0005 (13Z)-eicosenoyl-CoA + 0.0005 (13Z)-octadecenoyl-CoA + 0.0005 (13Z,16Z)-docosadienoyl-CoA + 0.0005 (15Z)-tetracosenoyl-CoA + 0.0124 (4Z,7Z,10Z,13Z,16Z)-docosapentaenoyl-CoA + 0.0269 (4Z,7Z,10Z,13Z,16Z,19Z)-docosahexaenoyl-CoA + 0.0005 (5Z,8Z,11Z)-eicosatrienoyl-CoA + 0.0043 (5Z,8Z,11Z,14Z,17Z)-eicosapentaenoyl-CoA + 0.0005 (6Z,9Z)-octadecadienoyl-CoA + 0.0027 (6Z,9Z,12Z,15Z)-octadecatetraenoyl-CoA + 0.0005 (6Z,9Z,12Z,15Z,18Z)-tetracosapentaenoyl-CoA + 0.0005 (6Z,9Z,12Z,15Z,18Z,21Z)-tetracosahexaenoyl-CoA + 0.0005 (7Z)-octadecenoyl-CoA + 0.0005 (7Z)-tetradecenoyl-CoA + 0.0031 (7Z,10Z,13Z,16Z)-docosatetraenoyl-CoA + 0.0101 (7Z,10Z,13Z,16Z,19Z)-docosapentaenoyl-CoA + 0.0005 (8Z,11Z)-eicosadienoyl-CoA + 0.0179 (8Z,11Z,14Z,17Z)-eicosatetraenoyl-CoA + 0.0005 (9E)-octadecenoyl-CoA + 0.0005 (9E)-tetradecenoyl-CoA + 0.0005 (9Z,12Z,15Z,18Z)-tetracosatetraenoyl-CoA + 0.0005 (9Z,12Z,15Z,18Z,21Z)-tetracosapentaenoyl-CoA + 0.0005 10,13,16,19-docosatetraenoyl-CoA + 0.0005 10,13,16-docosatrienoyl-CoA + 0.0005 12,15,18,21-tetracosatetraenoyl-CoA + 0.0005 13,16,19-docosatrienoyl-CoA + 0.0005 5-tetradecenoyl-CoA + 0.0053 7-hexadecenoyl-CoA + 0.0005 9-eicosenoyl-CoA + 0.0005 9-heptadecenoyl-CoA + 0.2118 arachidonyl-CoA + 0.0266 cis-vaccenoyl-CoA + 0.0228 dihomo-gamma-linolenoyl-CoA + 0.0005 docosanoyl-CoA + 0.0005 eicosanoyl-CoA + 0.0012 gamma-linolenoyl-CoA + 0.0005 heneicosanoyl-CoA + 0.0005 heptadecanoyl-CoA + 0.0005 hexacosanoyl-CoA + 0.0005 hexacosenoyl-CoA + 0.0005 lauroyl-CoA + 0.0019 linolenoyl-CoA + 0.0678 linoleoyl-CoA + 0.0056 myristoyl-CoA + 0.0005 nonadecanoyl-CoA + 0.136 oleoyl-CoA + 0.0005 palmitoleoyl-CoA + 0.0678 palmitoyl-CoA + 0.0005 pentadecanoyl-CoA + 0.3553 stearoyl-CoA + 0.0005 tetracosanoyl-CoA + 0.0005 tricosanoyl-CoA + 0.0005 tridecanoyl-CoA -> acyl-CoA-LD-PI pool  (cytosol)

8. HMR_0553
   0.0001 (10Z)-heptadecenoyl-CoA + 0.0001 (11Z)-docosenoyl-CoA + 0.0001 (11Z)-eicosenoyl-CoA + 0.0001 (11Z,14Z)-eicosadienoyl-CoA + 0.0001 (11Z,14Z,17Z)-eicosatrienoyl-CoA + 0.0001 (13Z)-docosenoyl-CoA + 0.0001 (13Z)-eicosenoyl-CoA + 0.0001 (13Z)-octadecenoyl-CoA + 0.0001 (13Z,16Z)-docosadienoyl-CoA + 0.0001 (15Z)-tetracosenoyl-CoA + 0.0016 (4Z,7Z,10Z,13Z,16Z)-docosapentaenoyl-CoA + 0.0081 (4Z,7Z,10Z,13Z,16Z,19Z)-docosahexaenoyl-CoA + 0.0001 (5Z,8Z,11Z)-eicosatrienoyl-CoA + 0.0003 (5Z,8Z,11Z,14Z,17Z)-eicosapentaenoyl-CoA + 0.0001 (6Z,9Z)-octadecadienoyl-CoA + 0.0025 (6Z,9Z,12Z,15Z)-octadecatetraenoyl-CoA + 0.0001 (6Z,9Z,12Z,15Z,18Z)-tetracosapentaenoyl-CoA + 0.0001 (6Z,9Z,12Z,15Z,18Z,21Z)-tetracosahexaenoyl-CoA + 0.0001 (7Z)-octadecenoyl-CoA + 0.0001 (7Z)-tetradecenoyl-CoA + 0.0032 (7Z,10Z,13Z,16Z)-docosatetraenoyl-CoA + 0.0018 (7Z,10Z,13Z,16Z,19Z)-docosapentaenoyl-CoA + 0.0001 (8Z,11Z)-eicosadienoyl-CoA + 0.0001 (8Z,11Z,14Z,17Z)-eicosatetraenoyl-CoA + 0.0001 (9E)-octadecenoyl-CoA + 0.0001 (9E)-tetradecenoyl-CoA + 0.0001 (9Z,12Z,15Z,18Z)-tetracosatetraenoyl-CoA + 0.0001 (9Z,12Z,15Z,18Z,21Z)-tetracosapentaenoyl-CoA + 0.0001 10,13,16,19-docosatetraenoyl-CoA + 0.0001 10,13,16-docosatrienoyl-CoA + 0.0001 12,15,18,21-tetracosatetraenoyl-CoA + 0.0001 13,16,19-docosatrienoyl-CoA + 0.0001 5-tetradecenoyl-CoA + 0.0229 7-hexadecenoyl-CoA + 0.0001 9-eicosenoyl-CoA + 0.0001 9-heptadecenoyl-CoA + 0.0521 arachidonyl-CoA + 0.0217 cis-vaccenoyl-CoA + 0.0023 dihomo-gamma-linolenoyl-CoA + 0.0001 docosanoyl-CoA + 0.0001 eicosanoyl-CoA + 0.003 gamma-linolenoyl-CoA + 0.0001 heneicosanoyl-CoA + 0.0001 heptadecanoyl-CoA + 0.0001 hexacosanoyl-CoA + 0.0001 hexacosenoyl-CoA + 0.0001 lauroyl-CoA + 0.0119 linolenoyl-CoA + 0.281 linoleoyl-CoA + 0.0024 myristoyl-CoA + 0.0001 nonadecanoyl-CoA + 0.4226 oleoyl-CoA + 0.0001 palmitoleoyl-CoA + 0.12 palmitoyl-CoA + 0.0001 pentadecanoyl-CoA + 0.0384 stearoyl-CoA + 0.0001 tetracosanoyl-CoA + 0.0001 tricosanoyl-CoA + 0.0001 tridecanoyl-CoA -> acyl-CoA-bile-PC pool  (cytosol)

9. HMR_0559
   0.0005 1-acylglycerol-3P-10,13,16,19-doco + 0.0005 1-acylglycerol-3P-10,13,16-docosa + 0.0005 1-acylglycerol-3P-10-heptade + 0.0005 1-acylglycerol-3P-11,14,17-eico + 0.0005 1-acylglycerol-3P-11,14-eicosa + 0.0005 1-acylglycerol-3P-11-docose + 0.0005 1-acylglycerol-3P-11-eico + 0.0005 1-acylglycerol-3P-12,15,18,21-tetra + 0.0005 1-acylglycerol-3P-13,16,19-doco + 0.0005 1-acylglycerol-3P-13,16-docosa + 0.0005 1-acylglycerol-3P-13-docose + 0.0005 1-acylglycerol-3P-13-eicose + 0.0005 1-acylglycerol-3P-13-octade + 0.0005 1-acylglycerol-3P-15-tetra + 0.0269 1-acylglycerol-3P-4,7,10,13,16,19-doco + 0.0124 1-acylglycerol-3P-4,7,10,13,16-docosa + 0.0043 1-acylglycerol-3P-5,8,11,14,17-eico + 0.0005 1-acylglycerol-3P-5,8,11-eico + 0.0005 1-acylglycerol-3P-5-tetrade + 0.0005 1-acylglycerol-3P-6,9,12,15,18,21-tetra + 0.0005 1-acylglycerol-3P-6,9,12,15,18-tetraco + 0.0027 1-acylglycerol-3P-6,9,12,15-octa + 0.0005 1-acylglycerol-3P-6,9-octa + 0.0101 1-acylglycerol-3P-7,10,13,16,19-docosa + 0.0031 1-acylglycerol-3P-7,10,13,16-docosa + 0.0053 1-acylglycerol-3P-7-hexade + 0.0005 1-acylglycerol-3P-7-octade + 0.0005 1-acylglycerol-3P-7-tetrade + 0.0179 1-acylglycerol-3P-8,11,14,17-eico + 0.0005 1-acylglycerol-3P-8,11-eico + 0.0005 1-acylglycerol-3P-9,12,15,18,21-tetra + 0.0005 1-acylglycerol-3P-9,12,15,18-tetraco + 0.0005 1-acylglycerol-3P-9-eicose + 0.0005 1-acylglycerol-3P-9-heptade + 0.0005 1-acylglycerol-3P-9-octade + 0.0005 1-acylglycerol-3P-9-tetrade + 0.2118 1-acylglycerol-3P-arach + 0.0266 1-acylglycerol-3P-cis-vac + 0.0228 1-acylglycerol-3P-dihomo-gamma + 0.0005 1-acylglycerol-3P-docosa + 0.0005 1-acylglycerol-3P-eico + 0.0012 1-acylglycerol-3P-gamma-lin + 0.0005 1-acylglycerol-3P-heneico + 0.0005 1-acylglycerol-3P-heptade + 0.0005 1-acylglycerol-3P-hexacosa + 0.0005 1-acylglycerol-3P-hexecose + 0.0005 1-acylglycerol-3P-laur + 0.0678 1-acylglycerol-3P-lin + 0.0019 1-acylglycerol-3P-linolen + 0.0056 1-acylglycerol-3P-myrist + 0.0005 1-acylglycerol-3P-nanode + 0.136 1-acylglycerol-3P-ol + 0.0678 1-acylglycerol-3P-palm + 0.0005 1-acylglycerol-3P-palmn + 0.0005 1-acylglycerol-3P-pentade + 0.3553 1-acylglycerol-3P-stea + 0.0005 1-acylglycerol-3P-tetraco + 0.0005 1-acylglycerol-3P-trico + 0.0005 1-acylglycerol-3P-tridec -> 1-acylglycerol-3P-LD-PI pool  (cytosol)

10. HMR_0560
   0.002 1-acylglycerol-3P-10,13,16,19-doco + 0.002 1-acylglycerol-3P-10,13,16-docosa + 0.002 1-acylglycerol-3P-10-heptade + 0.002 1-acylglycerol-3P-11,14,17-eico + 0.002 1-acylglycerol-3P-11,14-eicosa + 0.002 1-acylglycerol-3P-11-docose + 0.002 1-acylglycerol-3P-11-eico + 0.002 1-acylglycerol-3P-12,15,18,21-tetra + 0.002 1-acylglycerol-3P-13,16,19-doco + 0.002 1-acylglycerol-3P-13,16-docosa + 0.002 1-acylglycerol-3P-13-docose + 0.002 1-acylglycerol-3P-13-eicose + 0.002 1-acylglycerol-3P-13-octade + 0.002 1-acylglycerol-3P-15-tetra + 0.003 1-acylglycerol-3P-4,7,10,13,16,19-doco + 0.002 1-acylglycerol-3P-4,7,10,13,16-docosa + 0.0068 1-acylglycerol-3P-5,8,11,14,17-eico + 0.002 1-acylglycerol-3P-5,8,11-eico + 0.002 1-acylglycerol-3P-5-tetrade + 0.002 1-acylglycerol-3P-6,9,12,15,18,21-tetra + 0.002 1-acylglycerol-3P-6,9,12,15,18-tetraco + 0.002 1-acylglycerol-3P-6,9,12,15-octa + 0.002 1-acylglycerol-3P-6,9-octa + 0.002 1-acylglycerol-3P-7,10,13,16,19-docosa + 0.002 1-acylglycerol-3P-7,10,13,16-docosa + 0.0358 1-acylglycerol-3P-7-hexade + 0.002 1-acylglycerol-3P-7-octade + 0.002 1-acylglycerol-3P-7-tetrade + 0.002 1-acylglycerol-3P-8,11,14,17-eico + 0.002 1-acylglycerol-3P-8,11-eico + 0.002 1-acylglycerol-3P-9,12,15,18,21-tetra + 0.002 1-acylglycerol-3P-9,12,15,18-tetraco + 0.002 1-acylglycerol-3P-9-eicose + 0.002 1-acylglycerol-3P-9-heptade + 0.002 1-acylglycerol-3P-9-octade + 0.002 1-acylglycerol-3P-9-tetrade + 0.0136 1-acylglycerol-3P-arach + 0.0453 1-acylglycerol-3P-cis-vac + 0.002 1-acylglycerol-3P-dihomo-gamma + 0.002 1-acylglycerol-3P-docosa + 0.002 1-acylglycerol-3P-eico + 0.002 1-acylglycerol-3P-gamma-lin + 0.002 1-acylglycerol-3P-heneico + 0.002 1-acylglycerol-3P-heptade + 0.002 1-acylglycerol-3P-hexacosa + 0.002 1-acylglycerol-3P-hexecose + 0.002 1-acylglycerol-3P-laur + 0.025 1-acylglycerol-3P-lin + 0.0075 1-acylglycerol-3P-linolen + 0.011 1-acylglycerol-3P-myrist + 0.002 1-acylglycerol-3P-nanode + 0.061 1-acylglycerol-3P-ol + 0.557 1-acylglycerol-3P-palm + 0.002 1-acylglycerol-3P-palmn + 0.002 1-acylglycerol-3P-pentade + 0.138 1-acylglycerol-3P-stea + 0.002 1-acylglycerol-3P-tetraco + 0.002 1-acylglycerol-3P-trico + 0.002 1-acylglycerol-3P-tridec -> 1-acylglycerol-3P-LD-SM pool  (cytosol)